Cardiolipin Biosynthesis CL(18:1(9Z)/20:5(5Z,8Z,11Z,14Z,17Z)/18:2(9Z,12Z)/16:0) (SMP0654688)

Organism: Rattus norvegicus
Category: Metabolite Pathway / Metabolic
Propagated by homology from SMP0215786

Summary
Cardiolipin (CL) is an important component of the inner mitochondrial membrane where it constitutes about 20% of the total lipid composition. It is essential for the optimal function of numerous enzymes that are involved in mitochondrial energy metabolism (Wikipedia). Cardiolipin biosynthesis occurs mainly in the mitochondria, but there also exists an alternative synthesis route for CDP-diacylglycerol that takes place in the endoplasmic reticulum. This second route may supplement this pathway. All membrane-localized enzymes are coloured dark green in the image. First, dihydroxyacetone phosphate (or glycerone phosphate) from glycolysis is used by the cytosolic enzyme glycerol-3-phosphate dehydrogenase [NAD(+)] to synthesize sn-glycerol 3-phosphate. Second, the mitochondrial outer membrane enzyme glycerol-3-phosphate acyltransferase esterifies an acyl-group to the sn-1 position of sn-glycerol 3-phosphate to form 1-acyl-sn-glycerol 3-phosphate (lysophosphatidic acid or LPA). Third, the enzyme 1-acyl-sn-glycerol-3-phosphate acyltransferase converts LPA into phosphatidic acid (PA or 1,2-diacyl-sn-glycerol 3-phosphate) by esterifying an acyl-group to the sn-2 position of the glycerol backbone. PA is then transferred to the inner mitochondrial membrane to continue cardiolipin synthesis. Fourth, magnesium-dependent phosphatidate cytidylyltransferase catalyzes the conversion of PA into CDP-diacylglycerol. Fifth, CDP-diacylglycerol--glycerol-3-phosphate 3-phosphatidyltransferase synthesizes phosphatidylglycerophosphate (PGP). Sixth, phosphatidylglycerophosphatase and protein-tyrosine phosphatase dephosphorylates PGP to form phosphatidylglycerol (PG). Last, cardiolipin synthase catalyzes the synthesis of cardiolipin by transferring a phosphatidyl group from a second CDP-diacylglycerol to PG. It requires a divalent metal cation cofactor.

References
PMID 15057822, PMID 22673903, PMID 15489334, PMID 15632090